Path2Models BMID000000141698: Benzoxazinoid biosynthesis
Organism: Haemophilus influenzae F3031
1 reaction and 3 genes.
The model assigns no subsystems; reactions are grouped by the KEGG pathway of their KEGG reaction, so a group may be only a fragment of its pathway. Arrows are two-way because the pipeline did not curate directions.

reaction | equation | compartment | EC | gene rule | PMID
MNXR5141_i: (1S,2R)-1-C-(indol-3-yl)glycerol 3-phosphate D-glyceraldehyde-3-phosphate-lyase | indole + D-glyceraldehyde 3-phosphate <-> (1S,2R)-1-C-(indol-3-yl)glycerol 3-phosphate(2-) | intracellular | 4.1.2.8, 4.2.1.20 | HIBPF07750 or MetaCyc_GJN7_690_MONOMER or MetaCyc_GJN7_691_MONOMER | -

Genes: HIBPF07750, MetaCyc_GJN7_690_MONOMER, MetaCyc_GJN7_691_MONOMER